2702.454 (emmamglass/bacterialvaginosis_interactions): Purine metabolism
Organism: Gardnerella vaginalis
60 reactions and 52 genes.
The model file names no subsystems; reactions are grouped by the subsystem or pathway that their identifiers have in BiGG, VMH, KEGG or MetaCyc, so a group may be only a fragment of its pathway.
Gene identifiers with a prefix, such as teh:GKE56_07695, appear to be sequence matches in KEGG and can belong to other species.

1. Adenylate Cyclase, Nucleus (rxn35429_c), EC 4.6.1.1
   ATP -> PPi + H+ + cAMP  (cytosol)
   Genes: teh:GKE56_07695 or ter:Tery_3412 or arp:NIES39_A07050 or aba:Acid345_2395

2. Guanylate Cyclase, Nucleus (rxn35443_c), EC 4.6.1.1, 4.6.1.2
   GTP -> cGMP + PPi + H+  (cytosol)
   Genes: teh:GKE56_07695 or ter:Tery_3412 or arp:NIES39_A07050 or aba:Acid345_2395

3. Gtp Diphosphokinase (rxn33193_c), EC 2.7.6.5
   ATP + GTP <-> AMP + Guanosine 5'-triphosphate,3'-diphosphate + 2 H+  (cytosol)
   Genes: gvg:HMPREF0421_21112 or gvh:HMPREF9231_0928

4. Guanosine-5'-Triphosphate,3'-Diphosphate Pyrophosphatase (rxn33412_c), EC 3.6.1.11, 3.6.1.40
   H2O + Guanosine 5'-triphosphate,3'-diphosphate -> Phosphate + H+ + Guanosine 3',5'-bis(diphosphate)  (cytosol)
   Genes: gvg:HMPREF0421_20721

5. Guanosine-3',5'-bis(diphosphate) 3'-pyrophosphohydrolase (rxn33062_c), EC 3.1.7.2
   Guanosine 3',5'-bis(diphosphate) + H2O -> GDP + PPi  (cytosol)
   Genes: gvh:HMPREF9231_0928

6. APS:ATP adenylyltransferase (rxn35431_c), EC 2.7.7.53
   APS + ATP -> Sulfate + AppppA + H+  (cytosol)
   Genes: mmal:CKJ54_13250

7. P1,P4-Bis(5'-Adenosyl)-Tetraphosphate Adenylohydrolase (rxn00133_c), EC 3.6.1.17, 3.6.1.61
   H2O + AppppA <-> ATP + AMP + H+  (cytosol)
   Genes: pas:Pars_2202

8. ADP:ATP adenylyltransferase (rxn35428_c), EC 2.7.7.53
   ADP + ATP -> Phosphate + H+ + AppppA  (cytosol)
   Genes: mmal:CKJ54_13250

9. GTP:pyruvate 2-O-phosphotransferase (rxn35442_c), EC 2.7.1.40
   Phosphoenolpyruvate + GDP + H+ <-> Pyruvate + GTP  (cytosol)
   Genes: gvg:HMPREF0421_20976

10. dATP:pyruvate O2-phosphotransferase (rxn35430_c), EC 2.7.1.40
   dGDP + Phosphoenolpyruvate + H+ <-> dGTP + Pyruvate  (cytosol)
   Genes: gvg:HMPREF0421_20976

11. dATP:pyruvate 2-O-phosphotransferase (rxn35439_c), EC 2.7.1.40
   dADP + Phosphoenolpyruvate + H+ <-> dATP + Pyruvate  (cytosol)
   Genes: gvg:HMPREF0421_20976

12. 2'-Deoxyguanosine 5'-triphosphate diphosphohydrolase (rxn32974_c), EC 3.6.1.-, 3.6.1.19
   H2O + dGTP -> dGMP + PPi + 2 H+  (cytosol)
   Genes: cst:CLOST_0588 or gvh:HMPREF9231_1158

13. Dgmp Phosphotransferase (rxn32939_c), EC 2.7.4.12, 2.7.4.8
   ATP + H+ + dGMP <-> ADP + dGDP  (cytosol)
   Genes: gvg:HMPREF0421_20760

14. 2'-Deoxyguanosine 5'-diphosphate:oxidized-thioredoxin (rxn30429_c), EC 1.17.4.1
   GDP + trdrd <-> H2O + dGDP + trdox  (cytosol)
   Genes: mev:Metev_0772 or gvg:HMPREF0421_21333 or gvg:HMPREF0421_21332

15. 2'-Deoxyadenosine 5'-diphosphate:oxidized-thioredoxin (rxn30428_c), EC 1.17.4.1
   ADP + trdrd <-> H2O + dADP + trdox  (cytosol)
   Genes: mev:Metev_0772 or gvg:HMPREF0421_21333 or gvg:HMPREF0421_21332

16. Atp:Damp Phosphotransferase (rxn32473_c), EC 2.7.4.11, 2.7.4.3
   ATP + H+ + dAMP <-> ADP + dADP  (cytosol)
   Genes: gvg:HMPREF0421_21262

17. 2'-Deoxyguanosine 5'-monophosphate phosphohydrolase (rxn32378_c), EC 3.1.3.5
   H2O + dGMP -> Deoxyguanosine + Phosphate  (cytosol)
   Genes: bih:BIP78_1623

18. dGTP triphosphohydrolase (rxn01352_c), EC 3.1.5.1
   H2O + dGTP <-> Triphosphate + Deoxyguanosine + H+  (cytosol)
   Genes: gvg:HMPREF0421_20910

19. Sulfate Adenylyltransferase (rxn33490_c), EC 2.7.7.4
   PPi + APS -> ATP + Sulfate  (cytosol)
   Genes: abq:ABAZ39_06030 or rpe:RPE_1761 or azt:TSH58p_03810 or gak:X907_0578 or pmob:HG718_01310

20. Adenylylsulfate Kinase (rxn27688_c), EC 2.7.1.25
   ATP + APS <-> 3-phosphoadenylylsulfate + ADP + H+  (cytosol)
   Genes: abq:ABAZ39_06030 or rpe:RPE_1761 or azt:TSH58p_03810 or gak:X907_0578 or pmob:HG718_01310

21. P1,P4-Bis(5'-nucleosyl)-tetraphosphate nucleotidohydrolase (rxn02020_c), EC 3.6.1.17
   XppppX + H2O -> XTP + H+ + XMP  (cytosol)
   Genes: pas:Pars_2202

22. IMP dehydrogenase (rxn27944_c), EC 1.1.1.205
   IMP + H2O + NAD <-> NADH + H+ + XMP  (cytosol)
   Genes: gvh:HMPREF9231_0768 or gvg:HMPREF0421_20943

23. Xanthosine 5'-Phosphate Phosphohydrolase (rxn33762_c), EC 3.1.3.5
   H2O + XMP -> Phosphate + Xanthosine  (cytosol)
   Genes: bih:BIP78_1623

24. RXN0-363 (rxn32246_c), EC 3.2.2.1, 3.2.2.8
   Xanthosine + H2O <-> D-Ribose + XAN  (cytosol)
   Genes: gvg:HMPREF0421_21146 or gvh:HMPREF9231_1032 or tta:Theth_1215

25. Xmp:Pyrophosphate Phosphoribosyltransferase (rxn33365_c), EC 2.4.2.22, 2.4.2.8
   PRPP + XAN -> XMP + PPi + H+  (cytosol)
   Genes: gvh:HMPREF9231_0433 or gvg:HMPREF0421_20441

26. Gmp Synthetase (rxn27919_c), EC 6.3.4.1, 6.3.5.2
   ATP + NH3 + XMP -> PPi + AMP + 3 H+ + GMP  (cytosol)
   Genes: gvh:HMPREF9231_0973

27. Guanylate Kinase (rxn32176_c), EC 2.7.4.8
   ATP + H+ + GMP <-> ADP + GDP  (cytosol)
   Genes: gvg:HMPREF0421_20760

28. 5'-AMP nucleotidase (rxn30908_c), EC 3.1.3.5
   H2O + GMP <-> Phosphate + Guanosine  (cytosol)
   Genes: bih:BIP78_1623

29. Guanosine ribohydrolase (rxn15229_c), EC 3.2.2.1
   Guanosine + H2O <-> Guanine + beta-D-Ribofuranose  (cytosol)
   Genes: gvg:HMPREF0421_21146 or gvh:HMPREF9231_1032 or tta:Theth_1215

30. Diphosphate 5-Phospho-Alpha-D-Ribosyltransferase (rxn32386_c), EC 2.4.2.22, 2.4.2.7, 2.4.2.8
   Guanine + PRPP -> GMP + PPi + H+  (cytosol)
   Genes: gvh:HMPREF9231_0433 or syf:Synpcc7942_2454 or gvg:HMPREF0421_20854 or gvg:HMPREF0421_20441

31. Inosinase (rxn37600_c), EC 3.2.2.1, 3.2.2.2
   Inosine + H2O <-> HYXN + beta-D-Ribofuranose  (cytosol)
   Genes: gvg:HMPREF0421_21146 or gvh:HMPREF9231_1032 or tta:Theth_1215

32. Hypoxanthine Phosphoribosyltransferase (rxn32969_c), EC 2.4.2.8
   PRPP + HYXN -> PPi + H+ + IMP  (cytosol)
   Genes: gvg:HMPREF0421_20441

33. 5'-AMP nucleotidase (rxn30907_c), EC 3.1.3.5, 3.1.3.99
   H2O + IMP <-> Phosphate + Inosine  (cytosol)
   Genes: bih:BIP78_1623

34. ADENYLOSUCCINATE-SYNTHASE-RXN (rxn27686_c), EC 6.3.4.4
   GTP + L-Aspartate + IMP -> Phosphate + GDP + 2 H+ + Adenylosuccinate  (cytosol)
   Genes: gvg:HMPREF0421_20055

35. 6-N-(1,2-dicarboxyethyl)AMP AMP-lyase (rxn27708_c), EC 4.3.2.2
   Adenylosuccinate <-> AMP + Fumarate  (cytosol)
   Genes: gvh:HMPREF9231_0908

36. 6-N-(1,2-Dicarboxyethyl)Amp Amp-Lyase (rxn35698_c), EC 4.3.2.2
   SAICAR <-> Fumarate + AICAR  (cytosol)
   Genes: gvh:HMPREF9231_0908

37. 10-Formyltetrahydrofolate:5'-phosphoribosyl-5-amino-4- (rxn27692_c), EC 2.1.2.3
   10-Formyltetrahydrofolate + AICAR <-> FAICAR + Tetrahydrofolate  (cytosol)
   Genes: gvh:HMPREF9231_0718

38. Phosphoribosylglycinamide Formyltransferase (rxn32750_c), EC 2.1.2.2
   10-Formyltetrahydrofolate + GAR <-> H+ + Tetrahydrofolate + N-Formyl-GAR  (cytosol)
   Genes: gvh:HMPREF9231_0696

39. Phosphoribosylformylglycinamidine Synthase (rxn32174_c), EC 6.3.5.3
   N-Formyl-GAR + H2O + ATP + L-Glutamine -> ADP + Phosphate + L-Glutamate + H+ + 5'-Phosphoribosylformylglycinamidine  (cytosol)
   Genes: gvh:HMPREF9231_0694

40. Phosphoribosylformylglycinamidine Cyclo-Ligase (rxn32851_c), EC 6.3.3.1
   5'-Phosphoribosylformylglycinamidine + ATP <-> AIR + ADP + Phosphate + H+  (cytosol)
   Genes: gvh:HMPREF9231_0692 or erm:EYR00_11420 or clt:CM240_2724 or ruk:A4V00_16220

41. 5-Amino-1-(5-Phospho-D-Ribosyl)Imidazole:Carbon-Dioxide Ligase (Adp-Forming) (rxn05114_c), EC 6.3.4.18
   ATP + H2CO3 + AIR -> 5-phosphoribosyl-5-carboxyaminoimidazole + ADP + Phosphate + 2 H+  (cytosol)
   Genes: gvg:HMPREF0421_20882

42. IMP 1,2-hydrolase (decyclizing) (rxn30710_c), EC 2.1.2.3, 3.5.4.10
   FAICAR -> H2O + IMP  (cytosol)
   Genes: gvh:HMPREF9231_0718

43. N-Ribosyladenine Ribohydrolase (rxn37586_c), EC 3.2.2.1, 3.2.2.7
   Adenosine + H2O <-> Adenine + beta-D-Ribofuranose  (cytosol)
   Genes: gvg:HMPREF0421_21146 or gvh:HMPREF9231_1032 or tta:Theth_1215

44. ADENPRIBOSYLTRAN-RXN (rxn38024_c), EC 2.4.2.7, 2.4.2.8
   PRPP + Adenine -> PPi + AMP + H+  (cytosol)
   Genes: syf:Synpcc7942_2454 or gvg:HMPREF0421_20854 or gvg:HMPREF0421_20441

45. Amp Phosphoribohydrolase (rxn15018_c), EC 3.2.2.4
   H2O + AMP <-> alpha-D-Ribose 5-phosphate + Adenine  (cytosol)
   Genes: prag:EKN56_03970

46. GMP synthase (rxn38134_c), EC 6.3.5.2
   H2O + ATP + L-Glutamine + XMP -> PPi + AMP + L-Glutamate + 3 H+ + GMP  (cytosol)
   Genes: gvh:HMPREF9231_0973

47. XTP pyrophosphohydrolase (rxn01962_c), EC 3.6.1.-, 3.6.1.19, 3.6.1.66
   XTP + H2O -> PPi + 2 H+ + XMP  (cytosol)
   Genes: cst:CLOST_0588 or gvh:HMPREF9231_1158

48. Bis(5'-Nucleosyl)-Tetraphosphatase (Asymmetrical) (rxn32324_c), EC 3.6.1.17
   GppppG + H2O -> GTP + H+ + GMP  (cytosol)
   Genes: pas:Pars_2202

49. 1-(5'-Phosphoribosyl)-5-Amino-4-Imidazolecarboxamide:Pyrophosphate Phosphoribosyltransferase (rxn03039_c), EC 2.4.2.7
   5-Amino-4-imidazolecarboxyamide + PRPP -> AICAR + PPi + H+  (cytosol)
   Genes: syf:Synpcc7942_2454 or gvg:HMPREF0421_20854

50. 2'-Deoxyinosine-5'-triphosphate pyrophosphohydrolase (rxn02518_c), EC 3.6.1.-, 3.6.1.19
   dITP + H2O -> dIMP + PPi + 2 H+  (cytosol)
   Genes: cst:CLOST_0588 or gvh:HMPREF9231_1158

51. GTP diphosphohydrolase (diphosphate-forming) (rxn33568_c), EC 3.6.1.19, 3.6.1.8
   H2O + GTP -> PPi + 2 H+ + GMP  (cytosol)
   Genes: cst:CLOST_0588 or gvh:HMPREF9231_1158

52. Inosine 5'-triphosphate pyrophosphohydrolase (rxn32148_c), EC 3.6.1.-, 3.6.1.19, 3.6.1.8
   ITP + H2O -> PPi + 2 H+ + IMP  (cytosol)
   Genes: cst:CLOST_0588 or gvh:HMPREF9231_1158

53. 3.6.4.9-RXN (rxn38233_c), EC 3.6.1.15, 3.6.1.3, 3.6.1.5
   H2O + ATP -> ADP + Phosphate + H+  (cytosol)
   Genes: cben:EG339_12470 or cki:Calkr_2296 or cmq:B840_02390

54. 5-carboxyamino-1-(5-phospho-D-ribosyl)imidazole carboxymutase (rxn05115_c), EC 5.4.99.18
   5'-Phosphoribosyl-4-carboxy-5-aminoimidazole -> 5-phosphoribosyl-5-carboxyaminoimidazole + H+  (cytosol)
   Genes: gvg:HMPREF0421_20883

55. Glutamine Ribosylpyrophosphate 5-Phosphate Amidotransferase (rxn28100_c), EC 2.4.2.14
   H2O + L-Glutamine + PRPP -> PPi + L-Glutamate + H+ + 5-Phosphoribosylamine  (cytosol)
   Genes: gvg:HMPREF0421_20875

56. Phosphoribosylglycinamide Synthetase (rxn27916_c), EC 6.3.4.13
   5-Phosphoribosylamine + ATP + Glycine -> GAR + ADP + Phosphate + H+  (cytosol)
   Genes: gvg:HMPREF0421_20877

57. 5'-Nucleotidase (rxn31973_c), EC 3.1.3.5
   H2O + AMP -> Phosphate + Adenosine  (cytosol)
   Genes: bih:BIP78_1623

58. 2'-Deoxyadenosine 5'-monophosphate phosphohydrolase (rxn33474_c), EC 3.1.3.5
   dAMP + H2O -> Deoxyadenosine + Phosphate  (cytosol)
   Genes: bih:BIP78_1623

59. Adenylokinase (rxn27685_c), EC 2.7.4.3
   ATP + AMP + H+ <-> 2 ADP  (cytosol)
   Genes: gvg:HMPREF0421_21262

60. Phosphoribosylaminoimidazole-Succinocarboxamide Synthetase (rxn37546_c), EC 6.3.2.6
   ATP + L-Aspartate + 5'-Phosphoribosyl-4-carboxy-5-aminoimidazole -> ADP + Phosphate + 2 H+ + SAICAR  (cytosol)
   Genes: gvh:HMPREF9231_0695

Genes: teh:GKE56_07695, ter:Tery_3412, arp:NIES39_A07050, aba:Acid345_2395, gvg:HMPREF0421_21112, gvh:HMPREF9231_0928, mmal:CKJ54_13250, gvh:HMPREF9231_0433, gvg:HMPREF0421_20441, syf:Synpcc7942_2454, gvg:HMPREF0421_20854, gvg:HMPREF0421_20976, abq:ABAZ39_06030, rpe:RPE_1761, azt:TSH58p_03810, gak:X907_0578, pmob:HG718_01310, pas:Pars_2202, gvh:HMPREF9231_0768, gvg:HMPREF0421_20943, gvh:HMPREF9231_0692, erm:EYR00_11420, clt:CM240_2724, ruk:A4V00_16220, gvg:HMPREF0421_21146, gvh:HMPREF9231_1032, tta:Theth_1215, gvg:HMPREF0421_20877, gvh:HMPREF9231_0694, gvh:HMPREF9231_0696, cst:CLOST_0588, gvh:HMPREF9231_1158, gvg:HMPREF0421_20721, cben:EG339_12470, cki:Calkr_2296, cmq:B840_02390, gvg:HMPREF0421_20883, gvg:HMPREF0421_20882, gvg:HMPREF0421_20875, prag:EKN56_03970, gvg:HMPREF0421_20760, bih:BIP78_1623, mev:Metev_0772, gvg:HMPREF0421_21333, gvg:HMPREF0421_21332, gvg:HMPREF0421_21262, gvh:HMPREF9231_0718, gvg:HMPREF0421_20910, gvh:HMPREF9231_0908, gvg:HMPREF0421_20055, gvh:HMPREF9231_0695, gvh:HMPREF9231_0973